Vitamin B12 metabolism in Escherichia coli KTE75
Subsystem of AGORA2 Escherichia coli KTE75, a genome-scale metabolic model of Escherichia coli KTE75, version 2.01. It holds 22 reactions and 16 genes.

1. adenosylcobinamide amidohydrolase, EC 3.5.1.90
   adenosyl-cobyric acid + 1-Aminopropan-2-ol <-> Adenosyl cobinamide + H2O  (cytosol)
   Genes: WP_001307158.1
   MetaNetX MNXR81558

2. Adenosyl cobinamide kinase, EC 2.7.1.156
   Adenosyl cobinamide + ATP -> Adenosyl cobinamide phosphate + ADP + H+  (cytosol)
   Genes: A1UM_RS01135 or (WP_001561400.1 or A1UM_RS25270)
   MetaNetX MNXR81559

3. Adenosyl cobinamide phosphate guanyltransferase, EC 2.7.1.156
   Adenosyl cobinamide phosphate + GTP + H+ -> Adenosine-GDP-cobinamide + Diphosphate  (cytosol)
   Genes: 1182682.3.2477_35.peg
   MetaNetX MNXR356

4. Adenosylcobalamin 5-phosphate synthase, EC 3.1.3.73
   Adenosine-GDP-cobinamide + N1-(alpha-D-ribosyl)-5,6-dimethylbenzimidazole -> Adenosylcobalamin + GMP + H+  (cytosol)
   Genes: 1182682.3.2476_37.peg
   MetaNetX MNXR81563

5. cob(I)alamin adenosyltransferase, EC 2.5.1.17
   ATP + Cob(I)alamin + H+ <-> Adenosylcobalamin + triphosphate(5-)  (cytosol)
   MetaNetX MNXR81874

6. Cobinamide adenyltransferase, EC 2.5.1.17
   ATP + Cobinamide + H+ <-> Adenosyl cobinamide + triphosphate(5-)  (cytosol)
   Genes: A1UM_RS04860
   MetaNetX MNXR81868

7. Adenosyl cobinamide kinase (GTP), EC 2.7.1.156
   Adenosyl cobinamide + GTP -> Adenosyl cobinamide phosphate + GDP + H+  (cytosol)
   Genes: A1UM_RS01135 or (A1UM_RS25270 or WP_001561400.1)
   MetaNetX MNXR85460

8. adenosylcobinamide-phosphate synthase, EC 6.3.1.10
   adenosyl-cobyric acid + 1-Aminopropan-2-ol + ATP -> Adenosyl cobinamide + ADP + H+ + phosphate  (cytosol)
   Genes: 1182682.3.1532.peg
   MetaNetX MNXR81553

9. adenosylcobinamide-phosphate synthase, EC 6.3.1.10
   adenosyl-cobyric acid + D-1-Aminopropan-2-ol O-phosphate + ATP -> Adenosyl cobinamide phosphate + ADP + H+ + phosphate  (cytosol)
   Genes: 1182682.3.1532.peg
   MetaNetX MNXR469

10. NADH cobIIalamin oxidoreductase, EC 1.16.1.4
   2 Cob(I)alamin + H+ + NAD+ <-> 2 Cob(II)alamin + NADH  (cytosol)
   Genes: A1UM_RS01040
   MetaNetX MNXR84736

11. precorrin-4 C11-methyltransferase, EC 2.1.1.133
   S-Adenosyl-L-methionine + cobalt-precorrin 4 -> S-Adenosyl-L-homocysteine + cobalt-precorrin 5 + H+  (cytosol)
   MetaNetX MNXR68568

12. S adenosyl L methionine precorrin 1 C methyltransferase
   S-Adenosyl-L-methionine + Precorrin 1 <-> S-Adenosyl-L-homocysteine + dihydrosirohydrochlorin  (cytosol)
   Genes: A1UM_RS15185
   MetaNetX MNXR6043

13. S adenosyl L methionine uroporphyrinogen III C methyltransferase
   S-Adenosyl-L-methionine + Uroporphyrinogen III <-> S-Adenosyl-L-homocysteine + H+ + Precorrin 1  (cytosol)
   Genes: A1UM_RS15185
   MetaNetX MNXR5475

14. sirohydrochlorin dehydrogenase (NAD), EC 1.3.1.76, 2.1.1.107
   dihydrosirohydrochlorin + NAD+ -> H+ + NADH + sirohydrochlorin  (cytosol)
   Genes: 1182682.3.4218_1_2.peg or 1182682.3.4218_1_2.peg
   MetaNetX MNXR69898

15. sirohydrochlorin ferrochelatase, EC 2.1.1.107, 1.3.1.76, 4.99.1.4
   Fe2+ + sirohydrochlorin -> 3 H+ + Siroheme  (cytosol)
   Genes: A1UM_RS15185
   MetaNetX MNXR69900

16. precorrin-5 C1-methyltransferase, EC 2.1.1.-
   S-Adenosyl-L-methionine + cobalt-precorrin 5 + H2O -> Acetaldehyde + S-Adenosyl-L-homocysteine + cobalt-precorrin 6 + H+  (cytosol)
   MetaNetX MNXR68569

17. Oxygen Independent coproporphyrinogen-III oxidase, EC 1.3.99.22
   2 S-Adenosyl-L-methionine + Coproporphyrinogen III -> 2 CO2 + 2 5-Deoxyadenosine + 2 L-methionine + Protoporphyrinogen IX  (cytosol)
   Genes: A1UM_RS12335
   MetaNetX MNXR1273

18. protoporphyrinogen oxidase (anaerobic), EC 1.3.3.4
   3 Fumarate + Protoporphyrinogen IX -> Protoporphyrin + 3 Succinate  (cytosol)
   Genes: A1UM_RS12410
   MetaNetX MNXR69778

19. cob(II)yrinic acid a,c-diamide reductase, EC 1.16.8.1
   2 Cob(II)yrinate a,c diamide + NADH -> 2 Cob(I)yrinate a,c diamide + H+ + NAD+  (cytosol)
   MetaNetX MNXR71302

20. cob(I)yrinic acid a,c-diamide adenosyltransferase, EC 2.5.1.17
   ATP + Cob(I)yrinate a,c diamide + H+ -> Adenosyl cobyrinate diamide + triphosphate(5-)  (cytosol)
   Genes: 1182682.3.1687_29.peg or 1182682.3.2494_30.peg
   MetaNetX MNXR82082

21. L threonine kinase, EC 2.7.1.177
   ATP + L-threonine -> ADP + H+ + L-Threonine O-3-phosphate  (cytosol)
   MetaNetX MNXR27465

22. alpha-ribazole 5-phosphate phosphatase, EC 3.1.3.-
   N1-(5-Phospho-alpha-D-ribosyl)-5,6-dimethylbenzimidazole + H2O -> phosphate + N1-(alpha-D-ribosyl)-5,6-dimethylbenzimidazole  (cytosol)
   Genes: A1UM_RS22360
   MetaNetX MNXR4671